Drug metabolism - cytochrome P450 in Microcystis aeruginosa FACHB-905 = DIANCHI905
Subsystem of Microcystis_aeruginosa_DIANCHI905_net_KBase_model (jackmeersman/ComputationalBiologyResearch), a genome-scale metabolic model of Microcystis aeruginosa FACHB-905 = DIANCHI905. It holds 4 reactions and 3 genes.
The model file names no subsystems; reactions are grouped by the subsystem or pathway that their identifiers have in BiGG, VMH, KEGG or MetaCyc, so a group may be only a fragment of its pathway.

1. 4 glutathionyl cyclophosphamide hydrolase, EC 2.5.1.18
   GSH + Aldophosphamide <-> H2O + 4-Glutathionyl cyclophosphamide  (cytosol_0)
   Genes: kb|g.25797.CDS.2979

2. 4-hydroxy-5-phenyltetrahydro-1,3-oxazin-2-one:NAD+ oxidoreductase, EC 1.1.1.1
   NAD + 4-Hydroxy-5-phenyltetrahydro-1,3-oxazin-2-one <-> NADH + H+ + 5-Phenyl-1,3-oxazinane-2,4-dione  (cytosol_0)
   Genes: kb|g.25797.CDS.4859 or kb|g.25797.CDS.1186

3. alcophosphamide:NAD+ oxidoreductase, EC 1.1.1.1
   NADH + H+ + Aldophosphamide <-> NAD + Alcophosphamide  (cytosol_0)
   Genes: kb|g.25797.CDS.1186 or kb|g.25797.CDS.4859

4. 2-phenyl-1,3-propanediol monocarbamate:NAD+ oxidoreductase, EC 1.1.1.1
   NAD + 2-Phenyl-1,3-propanediol monocarbamate <-> NADH + H+ + 3-Carbamoyl-2-phenylpropionaldehyde  (cytosol_0)
   Genes: kb|g.25797.CDS.4859 or kb|g.25797.CDS.1186

Genes: kb|g.25797.CDS.2979, kb|g.25797.CDS.4859, kb|g.25797.CDS.1186